NT5008 (franciscozorrilla/melanie_screen_GEMs): Tyrosine metabolism
Organism: an organism or community that the file does not name
3 reactions and 1 gene.
The model file names no subsystems; reactions are grouped by the subsystem or pathway that their identifiers have in BiGG, VMH, KEGG or MetaCyc, so a group may be only a fragment of its pathway.

reaction | equation | compartment | EC | gene rule | PMID
5 carboxymethyl 2 hydroxymuconate delta isomerase | 5-Carboxymethyl-2-hydroxymuconate => 5-Carboxy-2-oxohept-3-enedioate | cytosol | 5.3.3.10 | - | -
2-hydroxyhepta-2,4-diene-1,7-dioate isomerase | 2-Hydroxyhepta-2-4-dienedioate <=> 2-Oxohept-3-ene-1,7-dioate | cytosol | - | NZ_AAXG02000012_1_51 | -
2-oxo-hept-3-ene-1,7-dioate hydratase | H2O + 2-Oxohept-3-ene-1,7-dioate => 2,4-Dihydroxyhept-2-enedioate | cytosol | 4.2.1.- | - | -